# Metabolic pathways - Rubinisphaera brasiliensis (part 2 of 6)
KEGG pathway pbs01100
Organism: Rubinisphaera brasiliensis (Prokaryotes > Bacteria > Planctomycetota > Rubinisphaera)
Genes are placed on KEGG's reference pathway by orthology. The organism may not use every step.

## Gluconeogenesis, oxaloacetate => fructose-6P (module M00003, complete in this genome)
1) Oxaloacetate <=> Phosphoenolpyruvate. ATP + Oxaloacetate <=> ADP + Phosphoenolpyruvate + CO2 (R00341, EC 4.1.1.49). Catalysed by phosphoenolpyruvate carboxykinase (ATP): Plabr_1936.
2) Phosphoenolpyruvate <=> 2-Phospho-D-glycerate. Reaction R00658 (Plabr_0609), as in step 9 of module M00001.
3) 2-Phospho-D-glycerate <=> 3-Phospho-D-glycerate. Reaction R01518 (Plabr_0071, Plabr_1448), as in step 8 of module M00001.
4) 3-Phospho-D-glycerate <=> 3-Phospho-D-glyceroyl phosphate. Reaction R01512 (Plabr_0759), as in step 7 of module M00001.
5) 3-Phospho-D-glyceroyl phosphate <=> D-Glyceraldehyde 3-phosphate. Reaction R01061 (Plabr_1782), as in step 6 of module M00001.
6) D-Glyceraldehyde 3-phosphate <=> Glycerone phosphate. Reaction R01015 (Plabr_4356), as in step 5 of module M00001.
7) Glycerone phosphate + D-Glyceraldehyde 3-phosphate <=> D-Fructose 1,6-bisphosphate. Reaction R01068 (Plabr_0180), as in step 4 of module M00001.
8) D-Fructose 1,6-bisphosphate <=> D-Fructose 6-phosphate. D-Fructose 1,6-bisphosphate + H2O <=> D-Fructose 6-phosphate + Orthophosphate (R00762, EC 3.1.3.11). Catalysed by fructose-1,6-bisphosphatase I: Plabr_3824.

## PreQ1 biosynthesis, GTP => 7-Aminomethyl-7-deazaguanine (module M00988, complete in this genome)
1) GTP <=> Formamidopyrimidine nucleoside triphosphate. GTP + H2O <=> Formamidopyrimidine nucleoside triphosphate (R00428, EC 3.5.4.16). Catalysed by GTP cyclohydrolase IA: Plabr_2904.
2) Formamidopyrimidine nucleoside triphosphate <=> 2,5-Diaminopyrimidine nucleoside triphosphate. Formamidopyrimidine nucleoside triphosphate + H2O <=> 2,5-Diaminopyrimidine nucleoside triphosphate + Formate (R05046, EC 3.5.4.16). Catalysed by GTP cyclohydrolase IA: Plabr_2904.
3) 2,5-Diaminopyrimidine nucleoside triphosphate <=> 2,5-Diamino-6-(5'-triphosphoryl-3',4'-trihydroxy-2'-oxopentyl)-amino-4-oxopyrimidine (R05048, EC 3.5.4.16). Catalysed by GTP cyclohydrolase IA: Plabr_2904.
4) 2,5-Diamino-6-(5'-triphosphoryl-3',4'-trihydroxy-2'-oxopentyl)-amino-4-oxopyrimidine <=> 7,8-Dihydroneopterin 3'-triphosphate. 7,8-Dihydroneopterin 3'-triphosphate + H2O <=> 2,5-Diamino-6-(5'-triphosphoryl-3',4'-trihydroxy-2'-oxopentyl)-amino-4-oxopyrimidine (R04639, EC 3.5.4.16). Catalysed by GTP cyclohydrolase IA: Plabr_2904.
5) 7,8-Dihydroneopterin 3'-triphosphate <=> 6-Carboxy-5,6,7,8-tetrahydropterin. 7,8-Dihydroneopterin 3'-triphosphate + H2O <=> 6-Carboxy-5,6,7,8-tetrahydropterin + Acetaldehyde + Triphosphate (R09959, EC 4.1.2.50). Catalysed by 6-pyruvoyltetrahydropterin/6-carboxytetrahydropterin synthase: Plabr_0029, Plabr_2668, Plabr_2905.
6) 6-Carboxy-5,6,7,8-tetrahydropterin <=> 7-Carboxy-7-carbaguanine. 6-Carboxy-5,6,7,8-tetrahydropterin <=> 7-Carboxy-7-carbaguanine + Ammonia (R10002, EC 4.3.99.3). Catalysed by 7-carboxy-7-deazaguanine synthase: Plabr_1271.
7) 7-Carboxy-7-carbaguanine <=> 7-Cyano-7-carbaguanine. 2 ATP + Ammonia + 7-Carboxy-7-carbaguanine <=> 2 AMP + 2 Diphosphate + 7-Cyano-7-carbaguanine (R09978, EC 6.3.4.20). Catalysed by 7-cyano-7-deazaguanine synthase: Plabr_4549.
8) 7-Cyano-7-carbaguanine <=> 7-Aminomethyl-7-carbaguanine. 7-Aminomethyl-7-carbaguanine + 2 NADP+ <=> 7-Cyano-7-carbaguanine + 2 NADPH + 2 H+ (R07605, EC 1.7.1.13). Catalysed by 7-cyano-7-deazaguanine reductase: Plabr_4475.

## Shikimate pathway, phosphoenolpyruvate + erythrose-4P => chorismate (module M00022, complete in this genome)
1) Phosphoenolpyruvate + D-Erythrose 4-phosphate <=> 2-Dehydro-3-deoxy-D-arabino-heptonate 7-phosphate. Phosphoenolpyruvate + D-Erythrose 4-phosphate + H2O <=> 2-Dehydro-3-deoxy-D-arabino-heptonate 7-phosphate + Orthophosphate (R01826, EC 2.5.1.54). Catalysed by 3-deoxy-7-phosphoheptulonate synthase: Plabr_2172, Plabr_4355.
2) 2-Dehydro-3-deoxy-D-arabino-heptonate 7-phosphate <=> 3-Dehydroquinate. 2-Dehydro-3-deoxy-D-arabino-heptonate 7-phosphate <=> 3-Dehydroquinate + Orthophosphate (R03083, EC 4.2.3.4). Catalysed by 3-dehydroquinate synthase: Plabr_0041, Plabr_1030.
3) 3-Dehydroquinate <=> 3-Dehydroshikimate. 3-Dehydroquinate <=> 3-Dehydroshikimate + H2O (R03084, EC 4.2.1.10). Catalysed by 3-dehydroquinate dehydratase / shikimate dehydrogenase: 3-dehydroquinate dehydratase (Plabr_3505), Plabr_3667.
4) 3-Dehydroshikimate <=> Shikimate. Shikimate + NADP+ <=> 3-Dehydroshikimate + NADPH + H+ (R02413, EC 1.1.1.25). Catalysed by 3-dehydroquinate dehydratase / shikimate dehydrogenase: 3-dehydroquinate dehydratase, Plabr_3667.
5) Shikimate <=> Shikimate 3-phosphate. ATP + Shikimate <=> ADP + Shikimate 3-phosphate (R02412, EC 2.7.1.71). Catalysed by shikimate kinase: Plabr_0469, Plabr_3506.
6) Shikimate 3-phosphate <=> 5-O-(1-Carboxyvinyl)-3-phosphoshikimate. Phosphoenolpyruvate + Shikimate 3-phosphate <=> Orthophosphate + 5-O-(1-Carboxyvinyl)-3-phosphoshikimate (R03460, EC 2.5.1.19). Catalysed by 3-phosphoshikimate 1-carboxyvinyltransferase: Plabr_2356.
7) 5-O-(1-Carboxyvinyl)-3-phosphoshikimate <=> Chorismate. 5-O-(1-Carboxyvinyl)-3-phosphoshikimate <=> Chorismate + Orthophosphate (R01714, EC 4.2.3.5). Catalysed by chorismate synthase: Plabr_3955.

## Tryptophan biosynthesis, chorismate => tryptophan (module M00023, complete in this genome)
1) Chorismate <=> Anthranilate. Chorismate + Ammonia <=> Anthranilate + Pyruvate + H2O (R00985, EC 4.1.3.27). Catalysed by anthranilate synthase component I: Plabr_3420; anthranilate synthase component II: Plabr_0457. Alternatively: Chorismate + L-Glutamine <=> Anthranilate + Pyruvate + L-Glutamate (R00986, EC 4.1.3.27). Catalysed by anthranilate synthase component I: Plabr_3420; anthranilate synthase component II: Plabr_0457.
2) Anthranilate <=> N-(5-Phospho-D-ribosyl)anthranilate. N-(5-Phospho-D-ribosyl)anthranilate + Diphosphate <=> Anthranilate + 5-Phospho-alpha-D-ribose 1-diphosphate (R01073, EC 2.4.2.18). Catalysed by anthranilate phosphoribosyltransferase: Plabr_4024.
3) N-(5-Phospho-D-ribosyl)anthranilate <=> 1-(2-Carboxyphenylamino)-1-deoxy-D-ribulose 5-phosphate (R03509, EC 5.3.1.24). Catalysed by phosphoribosylanthranilate isomerase: Plabr_4029.
4) 1-(2-Carboxyphenylamino)-1-deoxy-D-ribulose 5-phosphate <=> Indoleglycerol phosphate. 1-(2-Carboxyphenylamino)-1-deoxy-D-ribulose 5-phosphate <=> Indoleglycerol phosphate + CO2 + H2O (R03508, EC 4.1.1.48). Catalysed by indole-3-glycerol phosphate synthase: Plabr_0638.
5) Indoleglycerol phosphate <=> L-Tryptophan. L-Serine + Indoleglycerol phosphate <=> L-Tryptophan + D-Glyceraldehyde 3-phosphate + H2O (R02722, EC 4.2.1.20). Catalysed by tryptophan synthase alpha chain: Plabr_1902; tryptophan synthase beta chain: Plabr_1903.

## Ornithine biosynthesis, glutamate => ornithine (module M00028, complete in this genome)
1) L-Glutamate <=> N-Acetyl-L-glutamate. Acetyl-CoA + L-Glutamate <=> CoA + N-Acetyl-L-glutamate (R00259, EC 2.3.1.1). Catalysed by amino-acid N-acetyltransferase: Plabr_0884; glutamate N-acetyltransferase / amino-acid N-acetyltransferase: Plabr_2601.
2) N-Acetyl-L-glutamate <=> N-Acetyl-L-glutamate 5-phosphate. ATP + N-Acetyl-L-glutamate <=> ADP + N-Acetyl-L-glutamate 5-phosphate (R02649, EC 2.7.2.8). Catalysed by acetylglutamate kinase: Plabr_1396.
3) N-Acetyl-L-glutamate 5-phosphate <=> N-Acetyl-L-glutamate 5-semialdehyde. N-Acetyl-L-glutamate 5-semialdehyde + Orthophosphate + NADP+ <=> N-Acetyl-L-glutamate 5-phosphate + NADPH + H+ (R03443, EC 1.2.1.38). Catalysed by N-acetyl-gamma-glutamyl-phosphate reductase: Plabr_2870.
4) N-Acetyl-L-glutamate 5-semialdehyde <=> N-Acetylornithine. N-Acetylornithine + 2-Oxoglutarate <=> N-Acetyl-L-glutamate 5-semialdehyde + L-Glutamate (R02283, EC 2.6.1.11). Catalysed by acetylornithine/N-succinyldiaminopimelate aminotransferase: Plabr_1397.
5) N-Acetylornithine <=> L-Ornithine. N-Acetylornithine + H2O <=> Acetate + L-Ornithine (R00669, EC 3.5.1.16). Catalysed by acetylornithine deacetylase: Plabr_2114. Alternatively: N-Acetylornithine + L-Glutamate <=> L-Ornithine + N-Acetyl-L-glutamate (R02282, EC 2.3.1.35). Catalysed by glutamate N-acetyltransferase / amino-acid N-acetyltransferase: Plabr_2601.

## Guanine ribonucleotide biosynthesis, IMP => GDP,GTP (module M00050, complete in this genome)
1) IMP <=> Xanthosine 5'-phosphate. IMP + NAD+ + H2O <=> Xanthosine 5'-phosphate + NADH + H+ (R01130, EC 1.1.1.205). Catalysed by IMP dehydrogenase: Plabr_2329.
2) Xanthosine 5'-phosphate <=> GMP. ATP + Xanthosine 5'-phosphate + Ammonia <=> AMP + Diphosphate + GMP (R01230, EC 6.3.5.2). Catalysed by GMP synthase (glutamine-hydrolysing): Plabr_4481. Alternatively: ATP + Xanthosine 5'-phosphate + L-Glutamine + H2O <=> AMP + Diphosphate + GMP + L-Glutamate (R01231, EC 6.3.5.2). Catalysed by GMP synthase (glutamine-hydrolysing): Plabr_4481.
3) GMP <=> GDP. ATP + GMP <=> ADP + GDP (R00332, EC 2.7.4.8). Catalysed by guanylate kinase: Plabr_4359.
4) GDP <=> GTP. ATP + GDP <=> ADP + GTP (R00330, EC 2.7.4.6). Catalysed by nucleoside-diphosphate kinase: Plabr_2660.

## Pyrimidine ribonucleotide biosynthesis, UMP => UDP/UTP,CDP/CTP (module M00052, complete in this genome)
1) UMP <=> UDP. ATP + UMP <=> ADP + UDP (R00158, EC 2.7.4.22). Catalysed by uridylate kinase: Plabr_4344.
2) UDP <=> UTP. ATP + UDP <=> ADP + UTP (R00156, EC 2.7.4.6). Catalysed by nucleoside-diphosphate kinase: Plabr_2660.
3) UTP <=> CTP. ATP + UTP + Ammonia <=> ADP + Orthophosphate + CTP (R00571, EC 6.3.4.2). Catalysed by CTP synthase: Plabr_2924. Alternatively: ATP + UTP + L-Glutamine + H2O <=> ADP + Orthophosphate + CTP + L-Glutamate (R00573, EC 6.3.4.2). Catalysed by CTP synthase: Plabr_2924.
4) CTP <=> CDP. ATP + CDP <=> ADP + CTP (R00570, EC 2.7.4.6). Catalysed by nucleoside-diphosphate kinase: Plabr_2660.

## Ectoine biosynthesis, aspartate => ectoine (module M00033, complete in this genome)
1) L-Aspartate <=> 4-Phospho-L-aspartate. Reaction R00480 (Plabr_3561), as in step 1 of module M00527.
2) 4-Phospho-L-aspartate <=> L-Aspartate 4-semialdehyde. Reaction R02291 (Plabr_3483), as in step 2 of module M00527.
3) L-Aspartate 4-semialdehyde <=> L-2,4-Diaminobutanoate. L-Glutamate + L-Aspartate 4-semialdehyde <=> 2-Oxoglutarate + L-2,4-Diaminobutanoate (R06977, EC 2.6.1.76). Catalysed by diaminobutyrate-2-oxoglutarate transaminase: Plabr_3301.
4) L-2,4-Diaminobutanoate <=> N(gamma)-Acetyldiaminobutyrate. L-2,4-Diaminobutanoate + Acetyl-CoA <=> N(gamma)-Acetyldiaminobutyrate + CoA (R06978, EC 2.3.1.178). Catalysed by L-2,4-diaminobutyric acid acetyltransferase: Plabr_3300.
5) N(gamma)-Acetyldiaminobutyrate <=> Ectoine. N(gamma)-Acetyldiaminobutyrate <=> H2O + Ectoine (R06979, EC 4.2.1.108). Catalysed by L-ectoine synthase: Plabr_3302.

## NAD biosynthesis, aspartate => quinolinate => NAD (module M00115, complete in this genome)
1) L-Aspartate <=> Iminoaspartate. L-Aspartate + Oxygen <=> Iminoaspartate + Hydrogen peroxide (R00481, EC 1.4.3.16). Catalysed by L-aspartate oxidase: Plabr_2710.
2) Iminoaspartate <=> Quinolinate. Quinolinate + 2 H2O + Orthophosphate <=> Iminoaspartate + Glycerone phosphate (R04292, EC 2.5.1.72). Catalysed by quinolinate synthase: Plabr_4731.
3) Quinolinate <=> Nicotinate D-ribonucleotide. Nicotinate D-ribonucleotide + Diphosphate + CO2 <=> Quinolinate + 5-Phospho-alpha-D-ribose 1-diphosphate (R03348, EC 2.4.2.19). Catalysed by nicotinate-nucleotide pyrophosphorylase (carboxylating): Plabr_0090.
4) Nicotinate D-ribonucleotide <=> Deamino-NAD+. ATP + Nicotinate D-ribonucleotide <=> Diphosphate + Deamino-NAD+ (R03005, EC 2.7.7.18). Catalysed by nicotinate-nucleotide adenylyltransferase: Plabr_0607.
5) Deamino-NAD+ <=> NAD+. ATP + Deamino-NAD+ + L-Glutamine + H2O <=> AMP + Diphosphate + NAD+ + L-Glutamate (R00257, EC 6.3.5.1). Catalysed by NAD+ synthase (glutamine-hydrolysing): Plabr_1249.

## Coenzyme A biosynthesis, pantothenate => CoA (module M00120, complete in this genome)
1) Pantothenate <=> D-4'-Phosphopantothenate. ATP + Pantothenate <=> ADP + D-4'-Phosphopantothenate (R03018, EC 2.7.1.33). Catalysed by type III pantothenate kinase: Plabr_1941.
2) D-4'-Phosphopantothenate <=> (R)-4'-Phosphopantothenoyl-L-cysteine. CTP + D-4'-Phosphopantothenate + L-Cysteine <=> CMP + Diphosphate + (R)-4'-Phosphopantothenoyl-L-cysteine (R04231, EC 6.3.2.5). Catalysed by phosphopantothenoylcysteine decarboxylase / phosphopantothenate---cysteine ligase: Plabr_2824.
3) (R)-4'-Phosphopantothenoyl-L-cysteine <=> Pantetheine 4'-phosphate. (R)-4'-Phosphopantothenoyl-L-cysteine <=> Pantetheine 4'-phosphate + CO2 (R03269, EC 4.1.1.36). Catalysed by phosphopantothenoylcysteine decarboxylase / phosphopantothenate---cysteine ligase: Plabr_2824.
4) Pantetheine 4'-phosphate <=> Dephospho-CoA. ATP + Pantetheine 4'-phosphate <=> Diphosphate + Dephospho-CoA (R03035, EC 2.7.7.3). Catalysed by pantetheine-phosphate adenylyltransferase: Plabr_1645.
5) Dephospho-CoA <=> CoA. ATP + Dephospho-CoA <=> ADP + CoA (R00130, EC 2.7.1.24). Catalysed by dephospho-CoA kinase: Plabr_0758.

## Biotin biosynthesis, pimeloyl-ACP/CoA => biotin (module M00123, complete in this genome)
1) Pimeloyl-[acyl-carrier protein] <=> 8-Amino-7-oxononanoate. Pimeloyl-[acyl-carrier protein] + L-Alanine <=> 8-Amino-7-oxononanoate + Acyl-carrier protein + CO2 (R10124, EC 2.3.1.47). Catalysed by 8-amino-7-oxononanoate synthase: Plabr_0346.
2) New starting compound: Pimeloyl-CoA <=> 8-Amino-7-oxononanoate. Pimeloyl-CoA + L-Alanine <=> 8-Amino-7-oxononanoate + CoA + CO2 (R03210, EC 2.3.1.47). Catalysed by 8-amino-7-oxononanoate synthase: Plabr_0346.
3) 8-Amino-7-oxononanoate <=> 7,8-Diaminononanoate. S-Adenosyl-L-methionine + 8-Amino-7-oxononanoate <=> S-Adenosyl-4-methylthio-2-oxobutanoate + 7,8-Diaminononanoate (R03231, EC 2.6.1.62). Catalysed by adenosylmethionine---8-amino-7-oxononanoate aminotransferase: Plabr_4626.
4) 7,8-Diaminononanoate <=> Dethiobiotin. ATP + 7,8-Diaminononanoate + CO2 <=> ADP + Orthophosphate + Dethiobiotin (R03182, EC 6.3.3.3). Catalysed by dethiobiotin synthetase: Plabr_3663.
5) Dethiobiotin <=> Biotin. Dethiobiotin + Sulfur donor + 2 S-Adenosyl-L-methionine + 2 e- + 2 H+ <=> Biotin + 2 L-Methionine + 2 5'-Deoxyadenosine (R01078, EC 2.8.1.6). Catalysed by biotin synthase: Plabr_1086.

## Assimilatory sulfate reduction, sulfate => H2S (module M00176, complete in this genome)
1) Sulfate <=> Adenylyl sulfate. ATP + Sulfate <=> Diphosphate + Adenylyl sulfate (R00529, EC 2.7.7.4). Catalysed by sulfate adenylyltransferase: Plabr_2737.
2) Adenylyl sulfate <=> 3'-Phosphoadenylyl sulfate. ATP + Adenylyl sulfate <=> ADP + 3'-Phosphoadenylyl sulfate (R00509, EC 2.7.1.25). Catalysed by adenylylsulfate kinase: Plabr_4620.
3) 3'-Phosphoadenylyl sulfate <=> Sulfite. Thioredoxin + 3'-Phosphoadenylyl sulfate <=> Thioredoxin disulfide + Sulfite + Adenosine 3',5'-bisphosphate (R02021, EC 1.8.4.8). Catalysed by phosphoadenosine phosphosulfate reductase: Plabr_2901.
4) Sulfite <=> Hydrogen sulfide. Hydrogen sulfide + 3 NADP+ + 3 H2O <=> Sulfite + 3 NADPH + 3 H+ (R00858, EC 1.8.1.2). Catalysed by sulfite reductase (NADPH) flavoprotein alpha-component: Plabr_3249. Alternatively: Hydrogen sulfide + 6 Oxidized ferredoxin + 3 H2O <=> Sulfite + 6 Reduced ferredoxin + 6 H+ (R00859, EC 1.8.7.1). Catalysed by sulfite reductase (ferredoxin): Plabr_0313.

## Molybdenum cofactor biosynthesis, GTP => molybdenum cofactor (module M00880, complete in this genome)
1) GTP <=> (8S)-3',8-Cyclo-7,8-dihydroguanosine 5'-triphosphate. GTP + S-Adenosyl-L-methionine + Reduced acceptor <=> (8S)-3',8-Cyclo-7,8-dihydroguanosine 5'-triphosphate + 5'-Deoxyadenosine + L-Methionine + Acceptor (R09394, EC 4.1.99.22). Catalysed by GTP 3',8-cyclase: Plabr_1015.
2) (8S)-3',8-Cyclo-7,8-dihydroguanosine 5'-triphosphate <=> Precursor Z. (8S)-3',8-Cyclo-7,8-dihydroguanosine 5'-triphosphate + H2O <=> Precursor Z + Diphosphate (R11372, EC 4.6.1.17). Catalysed by cyclic pyranopterin monophosphate synthase: Plabr_2357.
3) Precursor Z <=> Molybdopterin. Precursor Z + 2 Thiocarboxy-[sulfur-carrier protein] <=> Molybdopterin + 2 Sulfur-carrier protein (R09395, EC 2.8.1.12). Catalysed by molybdopterin synthase catalytic subunit: Plabr_3957.
4) Molybdopterin <=> Adenylated molybdopterin. ATP + Molybdopterin <=> Diphosphate + Adenylated molybdopterin (R09726, EC 2.7.7.75). Catalysed by molybdopterin adenylyltransferase: Plabr_1641.
5) Adenylated molybdopterin <=> Molybdoenzyme molybdenum cofactor. Adenylated molybdopterin + Molybdate <=> Molybdoenzyme molybdenum cofactor + AMP + H2O (R09735, EC 2.10.1.1). Catalysed by molybdopterin molybdotransferase: Plabr_0806.

## Adenine ribonucleotide biosynthesis, IMP => ADP,ATP (module M00049, complete in this genome)
1) IMP <=> N6-(1,2-Dicarboxyethyl)-AMP. GTP + IMP + L-Aspartate <=> GDP + Orthophosphate + N6-(1,2-Dicarboxyethyl)-AMP (R01135, EC 6.3.4.4). Catalysed by adenylosuccinate synthase: Plabr_2181.
2) N6-(1,2-Dicarboxyethyl)-AMP <=> AMP. N6-(1,2-Dicarboxyethyl)-AMP <=> Fumarate + AMP (R01083, EC 4.3.2.2). Catalysed by adenylosuccinate lyase: Plabr_4652.
3) AMP <=> ADP. ATP + AMP <=> 2 ADP (R00127, EC 2.7.4.3). Catalysed by adenylate kinase: Plabr_3666.
4) ADP <=> ATP. ATP + NDP <=> ADP + Nucleoside triphosphate (R00331, EC 2.7.4.6). Catalysed by nucleoside-diphosphate kinase: Plabr_2660.

## Glycine cleavage system (module M00621, complete in this genome)
1) Glycine + Lipoylprotein <=> [Protein]-S8-aminomethyldihydrolipoyllysine + CO2 (R03425, EC 1.4.4.2). Catalysed by glycine cleavage system P protein (glycine dehydrogenase) subunit 1: Plabr_1996; glycine cleavage system P protein (glycine dehydrogenase) subunit 2: Plabr_1995.
2) [Protein]-S8-aminomethyldihydrolipoyllysine + Tetrahydrofolate <=> Dihydrolipoylprotein + 5,10-Methylenetetrahydrofolate + Ammonia (R04125, EC 2.1.2.10). Catalysed by glycine cleavage system T protein (aminomethyltransferase): Plabr_2862.
3) Dihydrolipoylprotein <=> Lipoylprotein. Dihydrolipoylprotein + NAD+ <=> Lipoylprotein + NADH + H+ (R03815, EC 1.8.1.4). Catalysed by dihydrolipoyl dehydrogenase: Plabr_0429, Plabr_4534.
4) From the substrate of step 2: Glycine + Tetrahydrofolate <=> Ammonia + 5,10-Methylenetetrahydrofolate. Glycine + Tetrahydrofolate + NAD+ <=> 5,10-Methylenetetrahydrofolate + Ammonia + CO2 + NADH + H+ (R01221, EC 1.4.1.27). Catalysed by glycine cleavage system P protein (glycine dehydrogenase) subunit 1: Plabr_1996; glycine cleavage system P protein (glycine dehydrogenase) subunit 2: Plabr_1995; dihydrolipoyl dehydrogenase: Plabr_0429, Plabr_4534; glycine cleavage system T protein (aminomethyltransferase): Plabr_2862; glycine cleavage system H protein: Plabr_0013, Plabr_1997.

## Leucine biosynthesis, 2-oxoisovalerate => 2-oxoisocaproate (module M00432, complete in this genome)
1) 3-Methyl-2-oxobutanoic acid + Acetyl-CoA <=> alpha-Isopropylmalate. alpha-Isopropylmalate + CoA <=> Acetyl-CoA + 3-Methyl-2-oxobutanoic acid + H2O (R01213, EC 2.3.3.13). Catalysed by 2-isopropylmalate synthase: Plabr_0471, Plabr_2719.
2) alpha-Isopropylmalate => (2R,3S)-3-Isopropylmalate. alpha-Isopropylmalate <=> 2-Isopropylmaleate + H2O (R03968, EC 4.2.1.33). Catalysed by 3-isopropylmalate/(R)-2-methylmalate dehydratase large subunit: Plabr_4771; 3-isopropylmalate/(R)-2-methylmalate dehydratase small subunit: Plabr_4770. Then: (2R,3S)-3-Isopropylmalate <=> 2-Isopropylmaleate + H2O (R04001, EC 4.2.1.33). Catalysed by 3-isopropylmalate/(R)-2-methylmalate dehydratase large subunit: Plabr_4771; 3-isopropylmalate/(R)-2-methylmalate dehydratase small subunit: Plabr_4770.
3) (2R,3S)-3-Isopropylmalate <=> 4-Methyl-2-oxopentanoate. (2R,3S)-3-Isopropylmalate + NAD+ <=> (2S)-2-Isopropyl-3-oxosuccinate + NADH + H+ (R04426, EC 1.1.1.85). Catalysed by 3-isopropylmalate dehydrogenase: Plabr_3990. Then: 4-Methyl-2-oxopentanoate + CO2 <=> (2S)-2-Isopropyl-3-oxosuccinate (R01652). Non-enzymatic.

## Fatty acid biosynthesis, initiation (module M00082, complete in this genome)
1) Acetyl-CoA <=> Malonyl-CoA. ATP + Acetyl-CoA + HCO3- <=> ADP + Orthophosphate + Malonyl-CoA (R00742, EC 6.4.1.2). Catalysed by acetyl-CoA carboxylase, biotin carboxylase subunit: biotin carboxylase (Plabr_0466); acetyl-CoA carboxylase carboxyl transferase subunit alpha: Plabr_2865; acetyl-CoA carboxylase carboxyl transferase subunit beta: Plabr_2413; acetyl-CoA carboxylase biotin carboxyl carrier protein: Plabr_0465.
2) Malonyl-CoA <=> Malonyl-[acyl-carrier protein]. Malonyl-CoA + Acyl-carrier protein <=> CoA + Malonyl-[acyl-carrier protein] (R01626, EC 2.3.1.39). Catalysed by [acyl-carrier-protein] S-malonyltransferase: Plabr_2508, Plabr_4411.
3) From the substrate of step 1: Acetyl-CoA <=> Acetyl-[acyl-carrier protein]. Reaction R01624. No gene is listed for this step.
4) Acetyl-[acyl-carrier protein] + Malonyl-[acyl-carrier protein] <=> Acetoacetyl-[acp]. Reaction R04355 (Plabr_0658, Plabr_2326, Plabr_2500, Plabr_2836, Plabr_2931, Plabr_3455), as in step 1 of module M00083.
  Alternative to steps 3-4: Acetyl-CoA + Malonyl-[acyl-carrier protein] <=> Acetoacetyl-[acp]. Acetyl-CoA + Malonyl-[acyl-carrier protein] <=> Acetoacetyl-[acp] + CoA + CO2 (R10707, EC 2.3.1.180). Catalysed by 3-oxoacyl-[acyl-carrier-protein] synthase III: Plabr_4089.

## dTDP-L-Rha biosynthesis, Glc-1P => dTDP-L-Rha (module M00793, complete in this genome)
1) D-Glucose 1-phosphate <=> dTDP-glucose. dTTP + D-Glucose 1-phosphate <=> Diphosphate + dTDP-glucose (R02328, EC 2.7.7.24). Catalysed by glucose-1-phosphate thymidylyltransferase: Plabr_0534.
2) dTDP-glucose <=> dTDP-4-oxo-6-deoxy-D-glucose. dTDP-glucose <=> dTDP-4-oxo-6-deoxy-D-glucose + H2O (R06513, EC 4.2.1.46). Catalysed by dTDP-glucose 4,6-dehydratase: Plabr_2765.
3) dTDP-4-oxo-6-deoxy-D-glucose <=> dTDP-4-dehydro-beta-L-rhamnose (R06514, EC 5.1.3.13). Catalysed by dTDP-4-dehydrorhamnose 3,5-epimerase: Plabr_1602.
4) dTDP-4-dehydro-beta-L-rhamnose <=> dTDP-L-rhamnose. dTDP-L-rhamnose + NADP+ <=> dTDP-4-dehydro-beta-L-rhamnose + NADPH + H+ (R02777, EC 1.1.1.133). Catalysed by dTDP-4-dehydrorhamnose reductase: Plabr_2479.

## Lipoic acid biosynthesis, plants and bacteria, octanoyl-ACP => dihydrolipoyl-E2/H (module M00881, complete in this genome)
1) Octanoyl-[acp] <=> [Lipoyl-carrier protein E2]-N6-octanoyl-L-lysine. Octanoyl-[acp] + Lipoyl-carrier protein E2 <=> [Lipoyl-carrier protein E2]-N6-octanoyl-L-lysine + Acyl-carrier protein (R12427, EC 2.3.1.181). Catalysed by lipoyl(octanoyl) transferase: Plabr_1802.
2) [Lipoyl-carrier protein E2]-N6-octanoyl-L-lysine <=> Enzyme N6-(dihydrolipoyl)lysine. [Lipoyl-carrier protein E2]-N6-octanoyl-L-lysine + [Fe-S] cluster scaffold protein carrying a [4Fe-4S]2+ cluster + 2 S-Adenosyl-L-methionine + 2 Reduced [2Fe-2S] ferredoxin + 8 H+ <=> Enzyme N6-(dihydrolipoyl)lysine + [Fe-S] cluster scaffold protein + 2 Hydrogen sulfide + 4 Fe2+ + 2 L-Methionine + 2 5'-Deoxyadenosine + 2 Oxidized [2Fe-2S] ferredoxin (R12423, EC 2.8.1.8). Catalysed by lipoyl synthase: Plabr_1803.
3) From the substrate of step 1: Octanoyl-[acp] <=> [Glycine cleavage system H]-N6-octanoyl-L-lysine. Octanoyl-[acp] + Glycine cleavage system H <=> [Glycine cleavage system H]-N6-octanoyl-L-lysine + Acyl-carrier protein (R12428, EC 2.3.1.181). Catalysed by lipoyl(octanoyl) transferase: Plabr_1802; lipoyl(octanoyl) transferase: Plabr_1994.
4) [Glycine cleavage system H]-N6-octanoyl-L-lysine <=> Dihydrolipoylprotein. [Glycine cleavage system H]-N6-octanoyl-L-lysine + [Fe-S] cluster scaffold protein carrying a [4Fe-4S]2+ cluster + 2 S-Adenosyl-L-methionine + 2 Reduced [2Fe-2S] ferredoxin + 8 H+ <=> Dihydrolipoylprotein + [Fe-S] cluster scaffold protein + 2 Hydrogen sulfide + 4 Fe2+ + 2 L-Methionine + 2 5'-Deoxyadenosine + 2 Oxidized [2Fe-2S] ferredoxin (R12424, EC 2.8.1.8). Catalysed by lipoyl synthase: Plabr_1803.

## C10-C20 isoprenoid biosynthesis, bacteria (module M00364, complete in this genome)
1) Dimethylallyl diphosphate + Isopentenyl diphosphate <=> Geranyl diphosphate. Dimethylallyl diphosphate + Isopentenyl diphosphate <=> Diphosphate + Geranyl diphosphate (R01658, EC 2.5.1.1). Catalysed by geranylgeranyl diphosphate synthase, type II: Plabr_2602.
2) Geranyl diphosphate + Isopentenyl diphosphate <=> trans,trans-Farnesyl diphosphate. Geranyl diphosphate + Isopentenyl diphosphate <=> Diphosphate + trans,trans-Farnesyl diphosphate (R02003, EC 2.5.1.10). Catalysed by geranylgeranyl diphosphate synthase, type II: Plabr_2602.
3) trans,trans-Farnesyl diphosphate + Isopentenyl diphosphate <=> Geranylgeranyl diphosphate. trans,trans-Farnesyl diphosphate + Isopentenyl diphosphate <=> Diphosphate + Geranylgeranyl diphosphate (R02061, EC 2.5.1.29). Catalysed by geranylgeranyl diphosphate synthase, type II: Plabr_2602.

## Proline biosynthesis, glutamate => proline (module M00015, complete in this genome)
1) L-Glutamate <=> L-Glutamyl 5-phosphate. ATP + L-Glutamate <=> ADP + L-Glutamyl 5-phosphate (R00239, EC 2.7.2.11). Catalysed by glutamate 5-kinase: Plabr_4383.
2) L-Glutamyl 5-phosphate <=> L-Glutamate 5-semialdehyde. L-Glutamate 5-semialdehyde + Orthophosphate + NADP+ <=> L-Glutamyl 5-phosphate + NADPH + H+ (R03313, EC 1.2.1.41). Catalysed by glutamate-5-semialdehyde dehydrogenase: Plabr_2521.
3) L-Glutamate 5-semialdehyde <=> (S)-1-Pyrroline-5-carboxylate. L-Glutamate 5-semialdehyde <=> (S)-1-Pyrroline-5-carboxylate + H2O (R03314). Non-enzymatic.
4) (S)-1-Pyrroline-5-carboxylate <=> L-Proline. L-Proline + NADP+ <=> (S)-1-Pyrroline-5-carboxylate + NADPH + H+ (R01251, EC 1.5.1.2). Catalysed by pyrroline-5-carboxylate reductase: Plabr_0014.

## Pyruvate oxidation, pyruvate => acetyl-CoA (module M00307, complete in this genome)
1) Pyruvate + Thiamin diphosphate => 2-(alpha-Hydroxyethyl)thiamine diphosphate. Pyruvate + Thiamin diphosphate <=> 2-(alpha-Hydroxyethyl)thiamine diphosphate + CO2 (R00014, EC 1.2.4.1, 2.2.1.6). Catalysed by pyruvate dehydrogenase E1 component: Plabr_4532; acetolactate synthase I/II/III large subunit: Plabr_2340; acetolactate synthase I/III small subunit: Plabr_3489.
2) 2-(alpha-Hydroxyethyl)thiamine diphosphate + Enzyme N6-(lipoyl)lysine <=> [Dihydrolipoyllysine-residue acetyltransferase] S-acetyldihydrolipoyllysine + Thiamin diphosphate (R03270, EC 1.2.4.1). Catalysed by pyruvate dehydrogenase E1 component: Plabr_4532.
3) [Dihydrolipoyllysine-residue acetyltransferase] S-acetyldihydrolipoyllysine => Acetyl-CoA + Enzyme N6-(dihydrolipoyl)lysine. Acetyl-CoA + Enzyme N6-(dihydrolipoyl)lysine <=> CoA + [Dihydrolipoyllysine-residue acetyltransferase] S-acetyldihydrolipoyllysine (R02569, EC 2.3.1.12). Catalysed by pyruvate dehydrogenase E2 component (dihydrolipoyllysine-residue acetyltransferase): Plabr_4533.
  Alternative to steps 1-3: Pyruvate <=> Acetyl-CoA. Pyruvate + CoA + NAD+ <=> Acetyl-CoA + CO2 + NADH + H+ (R00209, EC 1.2.1.104). Catalysed by pyruvate dehydrogenase E1 component: Plabr_4532; dihydrolipoyl dehydrogenase: Plabr_0429, Plabr_4534; pyruvate dehydrogenase E2 component (dihydrolipoyllysine-residue acetyltransferase): Plabr_4533. Alternatively: 2 Reduced ferredoxin + Acetyl-CoA + CO2 + 2 H+ <=> 2 Oxidized ferredoxin + Pyruvate + CoA (R01196, EC 1.2.7.11). Catalysed by 2-oxoglutarate/2-oxoacid ferredoxin oxidoreductase subunit alpha: Plabr_2853; 2-oxoglutarate/2-oxoacid ferredoxin oxidoreductase subunit beta: Plabr_2852.
4) Enzyme N6-(dihydrolipoyl)lysine <=> Enzyme N6-(lipoyl)lysine. Reaction R07618 (Plabr_0429, Plabr_4534), as in step 6 of module M00009.

## Arginine biosynthesis, ornithine => arginine (module M00844, complete in this genome)
1) Carbamoyl phosphate + L-Ornithine <=> L-Citrulline. Carbamoyl phosphate + L-Ornithine <=> Orthophosphate + L-Citrulline (R01398, EC 2.1.3.3). Catalysed by ornithine carbamoyltransferase: Plabr_1398.
2) L-Citrulline + L-Aspartate <=> N-(L-Arginino)succinate. ATP + L-Citrulline + L-Aspartate <=> AMP + Diphosphate + N-(L-Arginino)succinate (R01954, EC 6.3.4.5). Catalysed by argininosuccinate synthase: Plabr_4483.
3) N-(L-Arginino)succinate <=> L-Arginine + Fumarate. N-(L-Arginino)succinate <=> Fumarate + L-Arginine (R01086, EC 4.3.2.1). Catalysed by argininosuccinate lyase: Plabr_1340.

## Glycogen biosynthesis, glucose-1P => glycogen/starch (module M00854, complete in this genome)
1) D-Glucose 1-phosphate <=> UDP-glucose. Reaction R00289. No gene is listed for this step.
2) UDP-glucose <=> Amylose. Reaction R00292. No gene is listed for this step.
3) From the substrate of step 1: D-Glucose 1-phosphate <=> ADP-glucose. ATP + D-Glucose 1-phosphate <=> Diphosphate + ADP-glucose (R00948, EC 2.7.7.27). Catalysed by glucose-1-phosphate adenylyltransferase: Plabr_0122, Plabr_2234.
4) ADP-glucose <=> Amylose. ADP-glucose + Amylose <=> ADP + Amylose (R02421, EC 2.4.1.21). Catalysed by starch synthase: Plabr_0504.
5) Amylose <=> Starch (R02110, EC 2.4.1.18). Catalysed by 1,4-alpha-glucan branching enzyme: Plabr_4472.

## GDP-Man biosynthesis, Fru-6P => GDP-Man (module M01000, complete in this genome)
1) D-Fructose 6-phosphate <=> D-Mannose 6-phosphate. D-Mannose 6-phosphate <=> D-Fructose 6-phosphate (R00772, EC 5.3.1.8). Catalysed by mannose-6-phosphate isomerase: Plabr_2888.
2) D-Mannose 6-phosphate <=> D-Mannose 1-phosphate (R01818, EC 5.4.2.8). Catalysed by phosphomannomutase: Plabr_2795, Plabr_4041.
3) D-Mannose 1-phosphate <=> GDP-mannose. GTP + D-Mannose 1-phosphate <=> Diphosphate + GDP-mannose (R00885, EC 2.7.7.13). Catalysed by mannose-1-phosphate guanylyltransferase: Plabr_1016.

## Cysteine biosynthesis, serine => cysteine (module M00021, complete in this genome)
1) L-Serine <=> O-Acetyl-L-serine. L-Serine + Acetyl-CoA <=> O-Acetyl-L-serine + CoA (R00586, EC 2.3.1.30). Catalysed by serine O-acetyltransferase: Plabr_1290.
2) O-Acetyl-L-serine + Hydrogen sulfide <=> L-Cysteine. O-Acetyl-L-serine + Hydrogen sulfide <=> L-Cysteine + Acetate (R00897, EC 2.5.1.47). Catalysed by cysteine synthase: Plabr_4780.

## Phosphate acetyltransferase-acetate kinase pathway, acetyl-CoA => acetate (module M00579, complete in this genome)
1) Acetyl-CoA <=> Acetyl phosphate. Acetyl-CoA + Orthophosphate <=> CoA + Acetyl phosphate (R00230, EC 2.3.1.8). Catalysed by putative phosphotransacetylase: Plabr_4072.
2) Acetyl phosphate <=> Acetate. ATP + Acetate <=> ADP + Acetyl phosphate (R00315, EC 2.7.2.1). Catalysed by acetate kinase: Plabr_4075.

## Proline degradation, proline => glutamate (module M00970, complete in this genome)
1) L-Proline <=> (S)-1-Pyrroline-5-carboxylate. L-Proline + Quinone <=> (S)-1-Pyrroline-5-carboxylate + Hydroquinone (R01253, EC 1.5.5.2). Catalysed by RHH-type transcriptional regulator, proline utilization regulon repressor / proline dehydrogenase / delta 1-pyrroline-5-carboxylate dehydrogenase: Plabr_2626.
2) (S)-1-Pyrroline-5-carboxylate <=> L-Glutamate 5-semialdehyde. L-Glutamate 5-semialdehyde <=> (S)-1-Pyrroline-5-carboxylate + H2O (R03314). Non-enzymatic.
3) L-Glutamate 5-semialdehyde <=> L-Glutamate. L-Glutamate 5-semialdehyde + NADP+ + H2O <=> L-Glutamate + NADPH + H+ (R13148, EC 1.2.1.88). Catalysed by RHH-type transcriptional regulator, proline utilization regulon repressor / proline dehydrogenase / delta 1-pyrroline-5-carboxylate dehydrogenase: Plabr_2626.

## GDP-L-Fuc biosynthesis, GDP-Man => GDP-L-Fuc (module M01016, complete in this genome)
1) GDP-mannose <=> GDP-4-dehydro-6-deoxy-D-mannose. GDP-mannose <=> GDP-4-dehydro-6-deoxy-D-mannose + H2O (R00888, EC 4.2.1.47). Catalysed by GDPmannose 4,6-dehydratase: Plabr_0480, Plabr_1311, Plabr_4205.
2) GDP-4-dehydro-6-deoxy-D-mannose <=> GDP-L-fucose. GDP-L-fucose + NADP+ <=> GDP-4-dehydro-6-deoxy-D-mannose + NADPH + H+ (R05692, EC 1.1.1.271). Catalysed by GDP-L-fucose synthase: Plabr_1310, Plabr_4204.

## UDP-GlcA/GalA biosynthesis, UDP-Glc => UDP-GlcA => UDP-GalA (module M00999, complete in this genome)
1) UDP-glucose <=> UDP-glucuronate. UDP-glucose + H2O + 2 NAD+ <=> UDP-glucuronate + 2 NADH + 2 H+ (R00286, EC 1.1.1.22). Catalysed by UDPglucose 6-dehydrogenase: Plabr_2766, Plabr_4163.
2) UDP-glucuronate <=> UDP-D-galacturonate (R01385, EC 5.1.3.6). Catalysed by UDP-glucuronate 4-epimerase: Plabr_0533.

## Reductive citrate cycle (Arnon-Buchanan cycle) (module M00173, partly present)
1) Acetyl-CoA <=> Pyruvate. Reaction R01196 (Plabr_2853, Plabr_2852), as in the alternative to steps 1-3 of module M00307.
2) Pyruvate <=> Phosphoenolpyruvate. ATP + Pyruvate + Orthophosphate <=> AMP + Phosphoenolpyruvate + Diphosphate (R00206, EC 2.7.9.1). Catalysed by pyruvate, orthophosphate dikinase: Plabr_3585.
3) Phosphoenolpyruvate <=> Oxaloacetate. Reaction R00345. No gene is listed for this step.
  Alternative to steps 2-3: Pyruvate <=> Oxaloacetate. ATP + Pyruvate + HCO3- <=> ADP + Orthophosphate + Oxaloacetate (R00344, EC 6.4.1.1). Catalysed by pyruvate carboxylase: Plabr_3574.
4) Oxaloacetate <=> (S)-Malate. Reaction R00342 (Plabr_2919), as in step 10 of module M00009.
5) (S)-Malate <=> Fumarate. Reaction R01082 (Plabr_1370), as in step 9 of module M00009.
6) Fumarate <=> Succinate. Reaction R02164 (Plabr_2860, Plabr_2861, Plabr_2859), as in step 8 of module M00009.
7) Succinate <=> Succinyl-CoA. Reaction R00405 (Plabr_2857, Plabr_2855), as in step 7 of module M00009.
8) Succinyl-CoA <=> 2-Oxoglutarate. Reaction R01197 (Plabr_2853, Plabr_2852), as in the alternative to steps 4-5 of module M00009.
9) 2-Oxoglutarate <=> Isocitrate. Reaction R00267. No gene is listed for this step.
10) Isocitrate <=> cis-Aconitate. Reaction R01900 (Plabr_1968), as in step 2 of module M00009.
11) cis-Aconitate <=> Citrate. Reaction R01325 (Plabr_1968), as in step 2 of module M00009.
12) Citrate <=> (3S)-Citryl-CoA. Reaction R01322. No gene is listed for this step.
13) (3S)-Citryl-CoA <=> Oxaloacetate + Acetyl-CoA. Reaction R00354. No gene is listed for this step.

## Tetrahydrofolate biosynthesis, GTP => THF (module M00126, partly present)
1) GTP <=> Formamidopyrimidine nucleoside triphosphate. Reaction R00428 (Plabr_2904), as in step 1 of module M00988.
2) Formamidopyrimidine nucleoside triphosphate <=> 2,5-Diaminopyrimidine nucleoside triphosphate. Reaction R05046 (Plabr_2904), as in step 2 of module M00988.
